One subsystem of AGORA 1.03 Bulleidia extructa W1219, a genome-scale metabolic model of Bulleidia extructa W1219: 14 reactions and 7 genes.

- Glyceraldehyde 3-phosphate + proton + pyruvate -> carbon dioxide + 1-deoxy-D-xylulose 5-phosphate in the cytosol. 1-deoxy-D-xylulose 5-phosphate synthase (EC 2.2.1.7), encoded by 679192.3.peg.1192.
- 1-deoxy-D-xylulose 5-phosphate + proton + Nicotinamide adenine dinucleotide phosphate - reduced <-> 2-C-methyl-D-erythritol 4-phosphate + Nicotinamide adenine dinucleotide phosphate in the cytosol. 1-deoxy-D-xylulose reductoisomerase, reversible, encoded by g.2936.peg.1120.
- 2-C-methyl-D-erythritol 4-phosphate + CTP + proton -> 4-(cytidine 5-diphospho)-2-C-methyl-D-erythritol + Diphosphate in the cytosol. 2-C-methyl-D-erythritol 4-phosphate cytidylyltransferase (EC 2.7.7.60), no gene assigned.
- 4-(cytidine 5-diphospho)-2-C-methyl-D-erythritol + ATP -> 2-phospho-4-(cytidine 5-diphospho)-2-C-methyl-D-erythritol + ADP + proton in the cytosol. 4-(cytidine 5-diphospho)-2-C-methyl-D-erythritol kinase (EC 2.7.1.148), encoded by g.2936.peg.821.
- 2-phospho-4-(cytidine 5-diphospho)-2-C-methyl-D-erythritol -> 2-C-methyl-D-erythritol 2,4-cyclodiphosphate + CMP in the cytosol. 2-C-methyl-D-erythritol 2,4-cyclodiphosphate synthase (EC 4.6.1.12), encoded by g.2936.peg.884.
- 2-C-methyl-D-erythritol 2,4-cyclodiphosphate + Nicotinamide adenine dinucleotide - reduced -> 1-hydroxy-2-methyl-2-(E)-butenyl 4-diphosphate + Water + Nicotinamide adenine dinucleotide in the cytosol. 2C-methyl-D-erythritol 2,4 cyclodiphosphate dehydratase, encoded by g.2936.peg.938.
- 1-hydroxy-2-methyl-2-(E)-butenyl 4-diphosphate + proton + Nicotinamide adenine dinucleotide - reduced -> Dimethylallyl diphosphate + Water + Nicotinamide adenine dinucleotide in the cytosol. 1-hydroxy-2-methyl-2-(E)-butenyl 4-diphosphate reductase (dmpp) (EC 1.17.1.2), encoded by g.2936.peg.66.
- 1-hydroxy-2-methyl-2-(E)-butenyl 4-diphosphate + proton + Nicotinamide adenine dinucleotide phosphate - reduced <-> Dimethylallyl diphosphate + Water + Nicotinamide adenine dinucleotide phosphate in the cytosol. 4-hydroxy-3-methylbut-2-enyl diphosphate reductase (NADP), reversible, encoded by g.2936.peg.66.
- 1-hydroxy-2-methyl-2-(E)-butenyl 4-diphosphate + proton + Nicotinamide adenine dinucleotide - reduced -> Water + Isopentenyl diphosphate + Nicotinamide adenine dinucleotide in the cytosol. 1-hydroxy-2-methyl-2-(E)-butenyl 4-diphosphate reductase (ipdp) (EC 1.17.1.2), encoded by g.2936.peg.66.
- 2-trans,6-trans,10-trans-geranylgeranyl diphosphate(3-) + Isopentenyl diphosphate -> all-trans-Pentaprenyl diphosphate + Diphosphate in the cytosol. geranylgeranyltranstransferase (EC 2.5.1.81), encoded by g.2936.peg.421.
- Isopentenyl diphosphate + all-trans-Pentaprenyl diphosphate -> all-trans-Hexaprenyl diphosphate + Diphosphate in the cytosol. trans-pentaprenyltranstransferase (EC 2.5.1.-), encoded by g.2936.peg.421.
- all-trans-Hexaprenyl diphosphate + Isopentenyl diphosphate -> all-trans-Heptaprenyl diphosphate + Diphosphate in the cytosol. trans-hexaprenyltranstransferase (EC 2.5.1.-), encoded by g.2936.peg.421 and unknown gene.
- Farnesyl diphosphate + 4 Isopentenyl diphosphate -> all-trans-Heptaprenyl diphosphate + 4 Diphosphate in the cytosol. prenyl transferase, no gene assigned.
- 1-hydroxy-2-methyl-2-(E)-butenyl 4-diphosphate + proton + Nicotinamide adenine dinucleotide phosphate - reduced -> Water + Isopentenyl diphosphate + Nicotinamide adenine dinucleotide phosphate in the cytosol. isopentenyl-diphosphateNAD(P)+ oxidoreductase, encoded by g.2936.peg.66.

Genes: g.2936.peg.821, g.2936.peg.66, g.2936.peg.1120, 679192.3.peg.1192, g.2936.peg.421, g.2936.peg.938, g.2936.peg.884

Subsystem: Terpenoid backbone biosynthesis